One subsystem of SRR9274739.asm1 (Gibbons-Lab/2021_microbiome_course_data), a genome-scale metabolic model of an organism or community that the file does not name: 43 reactions and 34 genes.
The model file names no subsystems; reactions are grouped by the subsystem or pathway that their identifiers have in BiGG, VMH, KEGG or MetaCyc, so a group may be only a fragment of its pathway.

1. 3-hydroxyacyl-[acyl-carrier-protein] dehydratase (n-C8:0), EC 2.3.1.-, 2.3.1.85, 2.3.1.86, 4.2.1.58, 4.2.1.59, 4.2.1.61
   (R)-3-Hydroxyoctanoyl-[acyl-carrier protein] → H2O + Trans-Oct-2-enoyl-[acyl-carrier protein]  (cytosol)
   Genes: k141_100_8
   KEGG R04537; MetaNetX MNXR94888

2. Enoyl-[acyl-carrier-protein] reductase (NADH) (n-C8:0), EC 2.3.1.-
   H+ + NADH + Trans-Oct-2-enoyl-[acyl-carrier protein] → NAD+ + Octanoyl-ACP (n-C8:0ACP)  (cytosol)
   Genes: k141_16_29
   MetaNetX MNXR97867

3. Fatty-acyl-ACP hydrolase, EC 3.1.2.21
   H2O + Octanoyl-ACP (n-C8:0ACP) → Acyl carrier protein + H+ + Octanoate (n-C8:0)  (cytosol)
   MetaNetX MNXR99125

4. Acyl-[acyl-carrier-protein] synthetase  (n-C14:1), EC 6.2.1.20
   Acyl carrier protein + ATP + Tetradecenoate (n-C14:1) → AMP + Diphosphate + Cis-tetradec-7-enoyl-[acyl-carrier protein] (n-C14:1)  (cytosol)
   Genes: k141_163_24 or k141_163_3 or k141_5_30 or (k141_163_24 and k141_78_38)
   MetaNetX MNXR95141

5. Acyl-[acyl-carrier-protein] synthetase  (n-C16:1)
   Acyl carrier protein + ATP + Hexadecenoate (n-C16:1) → AMP + Cis-hexadec-9-enoyl-[acyl-carrier protein] (n-C16:1) + Diphosphate  (cytosol)
   Genes: k141_163_24 or k141_163_3 or k141_5_30 or (k141_163_24 and k141_78_38)
   MetaNetX MNXR95143

6. Acyl-[acyl-carrier-protein] synthetase  (n-C12:0), EC 6.2.1.
   Acyl carrier protein + ATP + Dodecanoate (n-C12:0) → AMP + Dodecanoyl-ACP (n-C12:0ACP) + Diphosphate  (cytosol)
   Genes: k141_163_24 or k141_163_3 or k141_5_30 or (k141_163_24 and k141_78_38)
   MetaNetX MNXR95146

7. Acyl-[acyl-carrier-protein] synthetase  (n-C8:0), EC 6.2.1.
   Acyl carrier protein + ATP + Octanoate (n-C8:0) → AMP + Octanoyl-ACP (n-C8:0ACP) + Diphosphate  (cytosol)
   Genes: k141_163_24 or k141_163_3 or k141_5_30 or (k141_163_24 and k141_78_38)
   MetaNetX MNXR95148

8. D-alanine-D-alanine ligase (reversible), EC 6.3.2.4
   2 D-Alanine + ATP ⇌ ADP + D-Alanyl-D-alanine + H+ + Phosphate  (cytosol)
   Genes: k141_1_83
   Rhea 11224, 11225; KEGG R01150; MetaNetX MNXR95678

9. UDP-N-acetylmuramoyl-L-alanyl-D-glutamyl-meso-2,6-diaminopimeloyl-D-alanyl-D-alanine synthetase, EC 6.3.2.10
   D-Alanyl-D-alanine + ATP + UDP-N-acetylmuramoyl-L-alanyl-D-gamma-glutamyl-meso-2,6-diaminopimelate → ADP + H+ + Phosphate + UDP-N-acetylmuramoyl-L-alanyl-D-glutamyl-meso-2,6-diaminopimeloyl-D-alanyl-D-alanine  (cytosol)
   Genes: k141_1_51
   MetaNetX MNXR105094

10. Phospho-N-acetylmuramoyl-pentapeptide-transferase (meso-2,6-diaminopimelate), EC 2.7.8.13
   Undecaprenyl phosphate + UDP-N-acetylmuramoyl-L-alanyl-D-glutamyl-meso-2,6-diaminopimeloyl-D-alanyl-D-alanine → Undecaprenyl-diphospho-N-acetylmuramoyl-L-alanyl-D-glutamyl-meso-2,6-diaminopimeloyl-D-alanyl-D-alanine + UMP  (cytosol)
   Genes: k141_42_10
   MetaNetX MNXR102373

11. UDP-N-acetylglucosamine-N-acetylmuramyl-(pentapeptide)pyrophosphoryl-undecaprenol N-acetylglucosamine transferase, EC 2.4.1.227
   UDP-N-acetyl-D-glucosamine + Undecaprenyl-diphospho-N-acetylmuramoyl-L-alanyl-D-glutamyl-meso-2,6-diaminopimeloyl-D-alanyl-D-alanine → H+ + Undecaprenyl-diphospho-N-acetylmuramoyl-(N-acetylglucosamine)-L-ala-D-glu-meso-2,6-diaminopimeloyl-D-ala-D-ala + UDP  (cytosol)
   Genes: k141_42_7
   Rhea 31227, 31228; KEGG R05032, R06174; MetaNetX MNXR139325

12. Fatty-acid-CoA ligase (decanoate transport via vectoral Co-A coupling)
   ATP [cytosol] + CoA [cytosol] + Decanoate (n-C10:0) [periplasm] + H+ [periplasm] → AMP [cytosol] + Decanoyl-CoA (n-C10:0CoA) [cytosol] + H+ [cytosol] + Diphosphate [cytosol]
   Genes: k141_135_18 or k141_16_97 or k141_78_38 or k141_88_92
   MetaNetX MNXR99142

13. Fatty-acid-CoA thioesterase (decanoate), EC 3.1.2.2
   Decanoyl-CoA (n-C10:0CoA) + H2O → CoA + Decanoate (n-C10:0) + H+  (cytosol)
   MetaNetX MNXR99127

14. Fatty-acid-CoA ligase (dodecanoate transport via vectoral Co-A coupling)
   ATP [cytosol] + CoA [cytosol] + Dodecanoate (n-C12:0) [periplasm] + H+ [periplasm] → AMP [cytosol] + Dodecanoyl-CoA (n-C12:0CoA) [cytosol] + H+ [cytosol] + Diphosphate [cytosol]
   Genes: k141_135_18 or k141_16_97 or k141_78_38 or k141_88_92
   MetaNetX MNXR99144

15. Fatty-acid-CoA thioesterase (dodecanoate), EC 3.1.2.2
   Dodecanoyl-CoA (n-C12:0CoA) + H2O → CoA + Dodecanoate (n-C12:0) + H+  (cytosol)
   MetaNetX MNXR99128

16. Fatty-acid-CoA ligase (tetradecanoate transport via vectoral Co-A coupling)
   ATP [cytosol] + CoA [cytosol] + H+ [periplasm] + Tetradecanoate (n-C14:0) [periplasm] → AMP [cytosol] + H+ [cytosol] + Diphosphate [cytosol] + Tetradecanoyl-CoA (n-C14:0CoA) [cytosol]
   Genes: k141_135_18 or k141_16_97 or k141_78_38 or k141_88_92
   MetaNetX MNXR99147

17. Fatty-acid-CoA thioesterase (tetradecanoate), EC 3.1.2.2
   H2O + Tetradecanoyl-CoA (n-C14:0CoA) → CoA + H+ + Tetradecanoate (n-C14:0)  (cytosol)
   MetaNetX MNXR99129

18. Fatty-acid-CoA ligase (tetradecenoate transport via vectoral Co-A coupling)
   ATP [cytosol] + CoA [cytosol] + H+ [periplasm] + Tetradecenoate (n-C14:1) [periplasm] → AMP [cytosol] + H+ [cytosol] + Diphosphate [cytosol] + Tetradecenoyl-CoA (n-C14:1CoA) [cytosol]
   Genes: k141_135_18 or k141_16_97 or k141_78_38 or k141_88_92
   MetaNetX MNXR99149

19. Fatty-acid-CoA thioesterase (tetradecenoate)
   H2O + Tetradecenoyl-CoA (n-C14:1CoA) → CoA + H+ + Tetradecenoate (n-C14:1)  (cytosol)
   MetaNetX MNXR99130

20. Fatty-acid-CoA ligase (hexadecanoate transport via vectoral Co-A coupling)
   ATP [cytosol] + CoA [cytosol] + H+ [periplasm] + Hexadecanoate (n-C16:0) [periplasm] → AMP [cytosol] + H+ [cytosol] + Palmitoyl-CoA (n-C16:0CoA) [cytosol] + Diphosphate [cytosol]
   Genes: k141_135_18 or k141_16_97 or k141_78_38 or k141_88_92
   Rhea 51716, 51717; MetaNetX MNXR99155

21. Fatty-acid-CoA thioesterase (hexadecanoate), EC 3.1.2.2, 3.1.2.22
   H2O + Palmitoyl-CoA (n-C16:0CoA) → CoA + H+ + Hexadecanoate (n-C16:0)  (cytosol)
   Rhea 16645, 16646; KEGG R01274; MetaNetX MNXR99131

22. Fatty-acid-CoA ligase (hexadecenoate transport via vectoral Co-A coupling)
   ATP [cytosol] + CoA [cytosol] + H+ [periplasm] + Hexadecenoate (n-C16:1) [periplasm] → AMP [cytosol] + H+ [cytosol] + Hexadecenoyl-CoA (n-C16:1CoA) [cytosol] + Diphosphate [cytosol]
   Genes: k141_135_18 or k141_16_97 or k141_78_38 or k141_88_92
   MetaNetX MNXR99158

23. Fatty-acid-CoA thioesterase (hexadecenoate)
   H2O + Hexadecenoyl-CoA (n-C16:1CoA) → CoA + H+ + Hexadecenoate (n-C16:1)  (cytosol)
   MetaNetX MNXR99132

24. Fatty-acid-CoA ligase (octadecanoate transport via vectoral Co-A coupling)
   ATP [cytosol] + CoA [cytosol] + H+ [periplasm] + Octadecanoate (n-C18:0) [periplasm] → AMP [cytosol] + H+ [cytosol] + Diphosphate [cytosol] + Stearoyl-CoA (n-C18:0CoA) [cytosol]
   Genes: k141_135_18 or k141_16_97 or k141_78_38 or k141_88_92
   Rhea 51720, 51721; MetaNetX MNXR99167

25. Fatty-acid-CoA ligase (octadecenoate transport via vectoral Co-A coupling)
   ATP [cytosol] + CoA [cytosol] + H+ [periplasm] + Octadecenoate (n-C18:1) [periplasm] → AMP [cytosol] + H+ [cytosol] + Octadecenoyl-CoA (n-C18:1CoA) [cytosol] + Diphosphate [cytosol]
   Genes: k141_135_18 or k141_16_97 or k141_78_38 or k141_88_92
   MetaNetX MNXR99173

26. Fatty-acid-CoA thioesterase (octadecenoate)
   H2O + Octadecenoyl-CoA (n-C18:1CoA) → CoA + H+ + Octadecenoate (n-C18:1)  (cytosol)
   MetaNetX MNXR99134

27. Fatty-acid-CoA ligase (hexanoate transport via vectoral Co-A coupling)
   ATP [cytosol] + CoA [cytosol] + H+ [periplasm] + Hexanoate (n-C6:0) [periplasm] → AMP [cytosol] + H+ [cytosol] + Hexanoyl-CoA (n-C6:0CoA) [cytosol] + Diphosphate [cytosol]
   Genes: k141_135_18 or k141_16_97 or k141_78_38 or k141_88_92
   MetaNetX MNXR99204

28. Fatty-acid-CoA ligase (octanoate transport via vectoral Co-A coupling)
   ATP [cytosol] + CoA [cytosol] + H+ [periplasm] + Octanoate (n-C8:0) [periplasm] → AMP [cytosol] + H+ [cytosol] + Octanoyl-CoA (n-C8:0CoA) [cytosol] + Diphosphate [cytosol]
   Genes: k141_135_18 or k141_16_97 or k141_78_38 or k141_88_92
   Rhea 51824, 51825; MetaNetX MNXR99206

29. Glucosamine-1-phosphate N-acetyltransferase, EC 2.3.1.157, 2.3.1.4
   Acetyl-CoA + D-Glucosamine 1-phosphate → N-Acetyl-D-glucosamine 1-phosphate + CoA + H+  (cytosol)
   Genes: k141_35_55 or k141_78_12
   MetaNetX MNXR99841

30. UDP-N-acetylglucosamine diphosphorylase, EC 2.7.7.23
   N-Acetyl-D-glucosamine 1-phosphate + H+ + UTP → Diphosphate + UDP-N-acetyl-D-glucosamine  (cytosol)
   Genes: k141_35_55 or k141_78_12
   MetaNetX MNXR105033

31. UDP-N-acetylglucosamine 1-carboxyvinyltransferase, EC 2.5.1.7
   Phosphoenolpyruvate + UDP-N-acetyl-D-glucosamine → Phosphate + UDP-N-acetyl-3-O-(1-carboxyvinyl)-D-glucosamine  (cytosol)
   Genes: k141_158_44
   Rhea 18681, 18682; KEGG R00660; MetaNetX MNXR105032

32. UDP-N-acetylenolpyruvoylglucosamine reductase, EC 1.3.1.98
   H+ + NADPH + UDP-N-acetyl-3-O-(1-carboxyvinyl)-D-glucosamine → NADP+ + UDP-N-acetylmuramate  (cytosol)
   Genes: k141_120_146
   Rhea 12248, 12249; KEGG R03192; MetaNetX MNXR141027

33. UDP-N-acetylmuramoyl-L-alanine synthetase, EC 6.3.2.8
   L-Alanine + ATP + UDP-N-acetylmuramate → ADP + H+ + Phosphate + UDP-N-acetylmuramoyl-L-alanine  (cytosol)
   Genes: k141_42_6 or k141_42_9
   Rhea 23372, 23373; KEGG R03193; MetaNetX MNXR141024

34. UDP-N-acetylmuramoyl-L-alanyl-D-glutamate synthetase, EC 6.3.2.9
   ATP + D-Glutamate + UDP-N-acetylmuramoyl-L-alanine → ADP + H+ + Phosphate + UDP-N-acetylmuramoyl-L-alanyl-D-glutamate  (cytosol)
   Genes: k141_42_9
   Rhea 16429, 16430; KEGG R02783; MetaNetX MNXR105038

35. UDP-N-acetylmuramoyl-L-alanyl-D-glutamyl-meso-2,6-diaminopimelate synthetase, EC 6.3.2.13
   Meso-2,6-Diaminoheptanedioate + ATP + UDP-N-acetylmuramoyl-L-alanyl-D-glutamate → ADP + H+ + Phosphate + UDP-N-acetylmuramoyl-L-alanyl-D-gamma-glutamyl-meso-2,6-diaminopimelate  (cytosol)
   Genes: k141_42_11
   MetaNetX MNXR105013

36. UTP-glucose-1-phosphate uridylyltransferase (irreversible), EC 2.7.7.64, 2.7.7.9
   D-Glucose 1-phosphate + H+ + UTP → Diphosphate + UDPglucose  (cytosol)
   Genes: k141_107_16 or k141_5_112
   Rhea 19889, 19890; KEGG R00289; MetaNetX MNXR143121

37. Glutamine-fructose-6-phosphate transaminase, EC 2.6.1.16
   D-Fructose 6-phosphate + L-Glutamine → D-Glucosamine 6-phosphate + L-Glutamate  (cytosol)
   Genes: k141_5_164
   MetaNetX MNXR100107

38. Phosphoglucosamine mutase, EC 5.4.2.10
   D-Glucosamine 1-phosphate ⇌ D-Glucosamine 6-phosphate  (cytosol)
   Genes: k141_100_58 or k141_152_28
   Rhea 23424, 23425; KEGG R02060; MetaNetX MNXR102526

39. Glutamate racemase, EC 5.1.1.3
   D-Glutamate ⇌ L-Glutamate  (cytosol)
   Genes: k141_117_14
   Rhea 12813, 12814; KEGG R00260; MetaNetX MNXR100288

40. Mannose-1-phosphate guanylyltransferase (GDP), EC 2.7.7.22
   GDP + H+ + D-Mannose 1-phosphate → GDP-D-mannose + Phosphate  (cytosol)
   Genes: k141_42_46 or k141_5_110 or k141_5_201 or k141_67_93 or k141_90_46
   Rhea 12905, 12906; KEGG R00883; MetaNetX MNXR101376

41. Myo-inositol 1-phosphatase, EC 3.1.3.25
   H2O + 1D-myo-Inositol 1-phosphate → Myo-Inositol + Phosphate  (cytosol)
   Genes: k141_154_94 or k141_33_40
   Rhea 27670, 27671; KEGG R01185; MetaNetX MNXR101570

42. Undecaprenyl-diphosphatase
   H2O + Undecaprenyl diphosphate → H+ + Phosphate + Undecaprenyl phosphate  (cytosol)
   Genes: k141_49_69
   Rhea 17069, 17070; MetaNetX MNXR105042

43. Undecaprenyl-diphosphatase (periplasm)
   H2O + Undecaprenyl diphosphate → H+ + Phosphate + Undecaprenyl phosphate  (extracellular space)
   Genes: k141_49_69
   Rhea 17069, 17070; MetaNetX MNXR105042

Subsystem: Cell Envelope Biosynthesis